Cardiolipin Biosynthesis CL(i-12:0/16:0/17:0/i-24:0) (SMP0314966)

Organism: Mus musculus
Category: Metabolite Pathway / Metabolic

Description:
Cardiolipin (CL) is an important component of the inner mitochondrial membrane where it constitutes about 20% of the total lipid composition. It is essential for the optimal function of numerous enzymes that are involved in mitochondrial energy metabolism (Wikipedia). Cardiolipin biosynthesis occurs mainly in the mitochondria, but there also exists an alternative synthesis route for CDP-diacylglycerol that takes place in the endoplasmic reticulum. This second route may supplement this pathway. All membrane-localized enzymes are coloured dark green in the image. First, dihydroxyacetone phosphate (or glycerone phosphate) from glycolysis is used by the cytosolic enzyme glycerol-3-phosphate dehydrogenase [NAD(+)] to synthesize sn-glycerol 3-phosphate. Second, the mitochondrial outer membrane enzyme glycerol-3-phosphate acyltransferase esterifies an acyl-group to the sn-1 position of sn-glycerol 3-phosphate to form 1-acyl-sn-glycerol 3-phosphate (lysophosphatidic acid or LPA). Third, the enzyme 1-acyl-sn-glycerol-3-phosphate acyltransferase converts LPA into phosphatidic acid (PA or 1,2-diacyl-sn-glycerol 3-phosphate) by esterifying an acyl-group to the sn-2 position of the glycerol backbone. PA is then transferred to the inner mitochondrial membrane to continue cardiolipin synthesis. Fourth, magnesium-dependent phosphatidate cytidylyltransferase catalyzes the conversion of PA into CDP-diacylglycerol. Fifth, CDP-diacylglycerol--glycerol-3-phosphate 3-phosphatidyltransferase synthesizes phosphatidylglycerophosphate (PGP). Sixth, phosphatidylglycerophosphatase and protein-tyrosine phosphatase dephosphorylates PGP to form phosphatidylglycerol (PG). Last, cardiolipin synthase catalyzes the synthesis of cardiolipin by transferring a phosphatidyl group from a second CDP-diacylglycerol to PG. It requires a divalent metal cation cofactor.

References:
PMID 3027100, PMID 3755721, PMID 3015943, PMID 1721057, PMID 16682971, PMID 16141072